consensus_com (YunliEricHsieh/IMIC): Reactions with no subsystem (part 35 of 167)
Organism: an organism or community that the file does not name
47517 reactions and 12005 genes.

- MNXM1 + MNXM10 + MNXM733433 => MNXM8 + MNXM728618 in the cytosol_7. MNXR149075_c7, encoded by HLX49_RS00815 or HLX49_RS03160 or HLX49_RS07370 or HLX49_RS07620 or HLX49_RS08420 or HLX49_RS10385 or HLX49_RS10390 or HLX49_RS02090.
- MNXM1 + MNXM728618 + MNXM731940 => MNXM13 + MNXM728599 + MNXM740696 in the cytosol_7. MNXR149081_c7, encoded by HLX49_RS00815 or HLX49_RS03160 or HLX49_RS07370 or HLX49_RS07620 or HLX49_RS08420 or HLX49_RS10385 or HLX49_RS10390 or HLX49_RS07775 or HLX49_RS07780 or HLX49_RS16155.
- MNXM1 + MNXM738702 + MNXM728599 => MNXM5 + MNXM733306 in the cytosol_7. MNXR152659_c7_r, encoded by HLX49_RS00815 or HLX49_RS03160 or HLX49_RS07370 or HLX49_RS07620 or HLX49_RS08420 or HLX49_RS10385 or HLX49_RS10390 or HLX49_RS11755.
- 2 H2O + MNXM5 + MNXM1105060 => MNXM1 + MNXM738702 + MNXM741173 in the cytosol_7. MNXR106651_c7, encoded by HLX49_RS01000 or HLX49_RS00710 or HLX49_RS06010 or HLX49_RS05990 or HLX49_RS06195 or HLX49_RS12535 or HLX49_RS14125 or HLX49_RS14525.
- MNXM1 + MNXM1170 => MNXM13 + MNXM1238 in the cytosol_7. MNXR100935_c7, no gene assigned.
- MNXM1238 => MNXM901 in the cytosol_7. MNXR105224_c7, no gene assigned.
- MNXM901 => MNXM186 in the cytosol_7. MNXR103434_c7, encoded by HLX49_RS03375.
- MNXM258 + MNXM186 => MNXM739945 + MNXM1107898 in the cytosol_7. MNXR146555_c7, encoded by HLX49_RS15510.
- MNXM1103428 + MNXM1107898 => MNXM1 + MNXM1104559 + MNXM1106095 in the cytosol_7. MNXR173116_c7, encoded by HLX49_RS05295.
- MNXM1 + MNXM73 + MNXM1104559 => MNXM23 + MNXM1103428 in the cytosol_7. MNXR189836_c7, encoded by HLX49_RS05290.
- H2O + MNXM1103428 => MNXM1 + MNXM9 + MNXM1104559 in the cytosol_7. MNXR189684_c7, encoded by HLX49_RS09855 or HLX49_RS10755.
- MNXM40333 + MNXM1104559 => MNXM728294 + MNXM1103428 in the cytosol_7. MNXR190163_c7_r, no gene assigned.
- H2O + MNXM1103428 => MNXM1 + MNXM11 + MNXM1101868 in the cytosol_7. MNXR188549_c7, encoded by HLX49_RS08590 or HLX49_RS15980.
- H2O + MNXM8 + MNXM1101868 => MNXM1 + MNXM10 + MNXM1104385 in the cytosol_7. MNXR188253_c7, encoded by HLX49_RS14340.
- MNXM1 + MNXM10 + MNXM728711 => MNXM8 + MNXM728536 in the cytosol_7. MNXR149092_c7, encoded by HLX49_RS00815 or HLX49_RS03160 or HLX49_RS07370 or HLX49_RS07620 or HLX49_RS08420 or HLX49_RS10385 or HLX49_RS10390 or HLX49_RS02090.
- MNXM1 + MNXM727276 + MNXM728536 => MNXM1106160 + MNXM740696 in the cytosol_7. MNXR150904_c7, encoded by HLX49_RS09745 and HLX49_RS11760.
- MNXM1 + MNXM1106160 + MNXM66 => MNXM727276 + MNXM732966 in the cytosol_7. MNXR151466_c7, encoded by HLX49_RS11535.
- MNXM727276 + MNXM1104572 => MNXM1104266 + MNXM1106160 in the cytosol_7. MNXR190507_c7, no gene assigned.
- MNXM1104266 + MNXM1653 => MNXM26 + MNXM1103616 in the cytosol_7. MNXR188245_c7, no gene assigned.
- MNXM3 + MNXM727276 + MNXM26 => MNXM11 + MNXM728294 + MNXM1104266 in the cytosol_7. MNXR190571_c7, encoded by HLX49_RS02795 or HLX49_RS11070.
- H2O + MNXM732866 + MNXM1104266 => MNXM1 + MNXM727276 + MNXM730929 in the cytosol_7. MNXR188277_c7, encoded by HLX49_RS00205.
- MNXM1 + MNXM3 + MNXM729132 => MNXM11 + MNXM732890 in the cytosol_7. MNXR145437_c7, encoded by HLX49_RS07615.
- MNXM1 + MNXM11 + MNXM728294 + MNXM18743 => MNXM3 + MNXM727276 + MNXM8601 in the cytosol_7. MNXR136150_c7_r, encoded by HLX49_RS00815 or HLX49_RS06820 or HLX49_RS07370 or HLX49_RS07620 or HLX49_RS08420 or HLX49_RS10385 or HLX49_RS10390.
- MNXM3 + MNXM1105935 => MNXM1 + MNXM40333 + MNXM1105999 in the cytosol_7. MNXR190109_c7, encoded by HLX49_RS04395.
- H2O + MNXM1105999 => MNXM26 + MNXM1104065 in the cytosol_7. MNXR190617_c7, encoded by HLX49_RS13005 or HLX49_RS16250.
- MNXM1104266 + MNXM1104065 => MNXM1 + MNXM727276 + MNXM1105999 in the cytosol_7. MNXR190527_c7, no gene assigned.
- MNXM1105999 => MNXM729920 in the cytosol_7. MNXR152761_c7, encoded by HLX49_RS02210.
- MNXM1101474 + MNXM729920 => MNXM11 + MNXM1104529 in the cytosol_7. MNXR146658_c7, encoded by HLX49_RS04655 and HLX49_RS14750.
- MNXM732761 + MNXM1104529 => MNXM1 + MNXM1102128 + MNXM739668 in the cytosol_7. MNXR151858_c7, encoded by HLX49_RS07170 or HLX49_RS10600.
- MNXM1102128 + MNXM1104134 => MNXM1104890 + MNXM734122 in the cytosol_7. MNXR188966_c7_r, encoded by HLX49_RS10600.
- MNXM1104890 + MNXM734122 => MNXM1102128 + MNXM1104134 in the cytosol_7. MNXR188966_c7, encoded by HLX49_RS10600.
- MNXM1102128 + MNXM1103774 => MNXM1104890 + MNXM730462 in the cytosol_7. MNXR188968_c7_r, encoded by HLX49_RS10600.
- 2 MNXM1 + 2 MNXM1104890 + MNXM737082 => 2 MNXM1102128 + MNXM1104084 in the cytosol_7. MNXR146698_c7, encoded by HLX49_RS10600.
- MNXM1102128 + MNXM1104136 => MNXM1103903 + MNXM1104890 in the cytosol_7. MNXR146701_c7_r, encoded by HLX49_RS10600.
- MNXM5 + MNXM1103903 => MNXM1 + MNXM738702 + MNXM730402 in the cytosol_7. MNXR145250_c7, encoded by HLX49_RS10760.
- H2O + MNXM1 + MNXM3509 => MNXM729302 + MNXM386 in the cytosol_7. MNXR101425_c7, encoded by HLX49_RS04810.
- MNXM1108138 + MNXM386 => MNXM9 + MNXM420 in the cytosol_7. MNXR146568_c7_r, encoded by HLX49_RS01180.
- MNXM9 + MNXM420 => MNXM1108138 + MNXM386 in the cytosol_7. MNXR146568_c7, encoded by HLX49_RS01180.
- MNXM1108138 + MNXM1993 => MNXM9 + MNXM6122 in the cytosol_7. MNXR150189_c7, encoded by HLX49_RS01180.
- MNXM3 + MNXM6122 => MNXM40333 + MNXM38120 in the cytosol_7. MNXR111793_c7, encoded by HLX49_RS09560 or HLX49_RS14400 or HLX49_RS14405.
- MNXM40333 + MNXM1093420 => MNXM1 + MNXM738702 + MNXM728294 + MNXM9 in the cytosol_7. MNXR159751_c7, encoded by HLX49_RS12830.
- MNXM1 + MNXM1103718 + MNXM730435 => MNXM11 + MNXM730948 in the cytosol_7. MNXR153215_c7, no gene assigned.
- MNXM1 + MNXM11 + MNXM728294 + MNXM16086 => MNXM3 + MNXM727276 + MNXM8600 in the cytosol_7. MNXR136151_c7_r, encoded by HLX49_RS00815 or HLX49_RS06820 or HLX49_RS07370 or HLX49_RS07620 or HLX49_RS08420 or HLX49_RS10385 or HLX49_RS10390.
- MNXM3 + MNXM704 => MNXM1 + MNXM40333 + MNXM266 in the cytosol_7. MNXR95433_c7, encoded by HLX49_RS14400.
- MNXM1 + MNXM1091982 => H2O + MNXM511 in the cytosol_7. MNXR153595_c7, no gene assigned.
- H2O + MNXM511 => MNXM1 + MNXM1091982 in the cytosol_7. MNXR153595_c7_r, no gene assigned.
- MNXM3 + MNXM1091982 => MNXM9 + MNXM40333 + MNXM511 in the cytosol_7. MNXR153621_c7, encoded by HLX49_RS08005.
- MNXM1 + MNXM40333 + MNXM73 => MNXM3 + MNXM23 in the cytosol_7. MNXR103371_c7, encoded by HLX49_RS05290.
- MNXM3 + MNXM23 + MNXM60 => MNXM1 + MNXM9 + MNXM40333 + MNXM46 in the cytosol_7. MNXR102391_c7, encoded by HLX49_RS03865.
- MNXM1 + MNXM738702 + MNXM232 => MNXM5 + MNXM191 in the cytosol_7. MNXR101891_c7, encoded by HLX49_RS00670.
- H2O + MNXM5 + MNXM735171 => MNXM1 + MNXM738702 + MNXM20 + MNXM1106164 in the cytosol_7. MNXR188818_c7, encoded by HLX49_RS06005.
- MNXM1106164 => MNXM1106165 in the cytosol_7. MNXR188332_c7, encoded by HLX49_RS12840.
- MNXM1106165 => MNXM1106164 in the cytosol_7. MNXR188332_c7_r, encoded by HLX49_RS12840.
- MNXM1106164 => MNXM1865 in the cytosol_7. MNXR101254_c7, encoded by HLX49_RS09765.
- MNXM1865 => MNXM1106164 in the cytosol_7. MNXR101254_c7_r, encoded by HLX49_RS09765.
- MNXM3 + MNXM1106164 + MNXM741612 => MNXM1 + MNXM9 + MNXM40333 + MNXM739165 in the cytosol_7. MNXR146630_c7, encoded by HLX49_RS03980.
- MNXM1 + MNXM738702 + MNXM509 => MNXM5 + MNXM223 in the cytosol_7. MNXR101892_c7, encoded by HLX49_RS13940.
- MNXM737340 + MNXM223 => MNXM25 + MNXM509 in the cytosol_7. MNXR99637_c7, encoded by HLX49_RS08380 or HLX49_RS08375.
- MNXM3 + MNXM25 + MNXM727276 => MNXM9 + MNXM1104774 + MNXM40333 in the cytosol_7. MNXR188878_c7, encoded by HLX49_RS04905 or (HLX49_RS04905 and HLX49_RS04910).
- MNXM1104774 + MNXM353 => MNXM727276 + MNXM820 in the cytosol_7. MNXR188241_c7, encoded by HLX49_RS14605.
- H2O + MNXM727276 => 2 MNXM1 + MNXM1103458 + MNXM373 in the cytosol_7. MNXR190557_c7, encoded by HLX49_RS12655.
- H2O + MNXM1103458 => MNXM728294 + MNXM9 in the cytosol_7. MNXR190736_c7, encoded by HLX49_RS02160.
- H2O + MNXM728294 => MNXM729302 + MNXM1101868 in the cytosol_7. MNXR190279_c7, encoded by HLX49_RS00505.
- H2O + MNXM1101868 => MNXM9 + MNXM1103335 in the cytosol_7. MNXR188527_c7, encoded by HLX49_RS02890.
- H2O + MNXM1103335 => MNXM732487 + MNXM1108051 in the cytosol_7. MNXR145303_c7, encoded by HLX49_RS00945 or HLX49_RS10020 or HLX49_RS10540.
- MNXM732487 + MNXM1104453 => MNXM11 + MNXM1101868 in the cytosol_7. MNXR145269_c7, encoded by HLX49_RS04595.
- MNXM1 + MNXM11 + MNXM728294 + MNXM18744 => MNXM3 + MNXM727276 + MNXM8602 in the cytosol_7. MNXR136152_c7_r, encoded by HLX49_RS00815 or HLX49_RS06820 or HLX49_RS07370 or HLX49_RS07620 or HLX49_RS08420 or HLX49_RS10385 or HLX49_RS10390.
- MNXM3 => MNXM11 + MNXM243 in the cytosol_7. MNXR95444_c7, encoded by HLX49_RS10280.
- MNXM11 + MNXM3196 => MNXM1104453 + MNXM1156 in the cytosol_7. MNXR190476_c7_r, encoded by HLX49_RS04595.
- MNXM1104453 + MNXM733114 => MNXM11 + MNXM1101285 in the cytosol_7. MNXR145113_c7, encoded by HLX49_RS04595.
- MNXM286 + MNXM1101285 => MNXM1103285 + MNXM735047 in the cytosol_7. MNXR188121_c7, encoded by HLX49_RS15895.
- MNXM741334 + MNXM1103285 => H2O + MNXM436 + MNXM729079 in the cytosol_7. MNXR146323_c7, encoded by HLX49_RS09290 and HLX49_RS09280.
- MNXM1 + MNXM73 + MNXM436 => MNXM23 + MNXM344 in the cytosol_7. MNXR95613_c7, encoded by HLX49_RS05290.
- MNXM8 + MNXM23 + MNXM727276 => MNXM10 + MNXM13 + MNXM1104266 in the cytosol_7. MNXR188625_c7, encoded by HLX49_RS15485 or (HLX49_RS16735 and HLX49_RS16750 and HLX49_RS16740) or (HLX49_RS16735 and HLX49_RS16745 and HLX49_RS16750 and HLX49_RS16740).
- MNXM1 + MNXM10 + MNXM12236 => MNXM8 + MNXM89812 in the cytosol_7. MNXR135020_c7, encoded by HLX49_RS01825 and HLX49_RS09000 and HLX49_RS08990 or HLX49_RS13940.
- MNXM8 + MNXM727276 + MNXM664 => MNXM1 + MNXM10 + MNXM1104266 + MNXM75 in the cytosol_7. MNXR190573_c7, encoded by (HLX49_RS09935 and HLX49_RS09940 and HLX49_RS09930) or (HLX49_RS11470 and HLX49_RS11465 and HLX49_RS11475 and HLX49_RS15485).
- MNXM1 + MNXM10 + MNXM162559 => MNXM8 + MNXM729096 in the cytosol_7. MNXR147290_c7, encoded by HLX49_RS02090.
- MNXM8 + MNXM3230 => MNXM1 + MNXM10 + MNXM1017 in the cytosol_7. MNXR95728_c7, encoded by HLX49_RS07480.
- MNXM8 + MNXM727276 + MNXM1017 => MNXM1 + MNXM10 + MNXM1104300 in the cytosol_7. MNXR153111_c7, encoded by HLX49_RS06735.
- MNXM1 + MNXM10 + MNXM740100 => MNXM8 + MNXM376 in the cytosol_7. MNXR133773_c7, encoded by HLX49_RS13940.
- H2O + MNXM8 + MNXM736417 => 2 MNXM1 + MNXM10 + MNXM39 in the cytosol_7. MNXR95732_c7, encoded by HLX49_RS11485 or HLX49_RS12950 or HLX49_RS14525 or HLX49_RS15345.
- MNXM1 + MNXM10 + MNXM728719 => MNXM8 + MNXM6439 in the cytosol_7. MNXR150064_c7, encoded by HLX49_RS02090.
- H2O + MNXM6439 => MNXM1 + MNXM236 + MNXM740696 in the cytosol_7. MNXR150166_c7, no gene assigned.
- MNXM1 + MNXM1104453 + MNXM274 => MNXM11 + MNXM1108016 in the cytosol_7. MNXR188491_c7, encoded by HLX49_RS09885.
- H2O + MNXM1108016 => MNXM9 + MNXM1102169 in the cytosol_7. MNXR188523_c7, encoded by HLX49_RS02890.
- MNXM9 + MNXM1102169 => MNXM1 + MNXM274 + MNXM1103205 in the cytosol_7. MNXR188521_c7, encoded by HLX49_RS06940.
- MNXM761 + MNXM1103205 => MNXM9 + MNXM1104207 in the cytosol_7. MNXR188732_c7, encoded by HLX49_RS01180.
- H2O + MNXM1104207 => MNXM1108051 + MNXM761 in the cytosol_7. MNXR190858_c7, encoded by HLX49_RS10020 or HLX49_RS10540.
- MNXM1102072 + MNXM761 => MNXM1 + MNXM1102167 + MNXM3509 in the cytosol_7. MNXR190872_c7, no gene assigned.
- MNXM1 + MNXM1102167 + MNXM3509 => MNXM1102072 + MNXM761 in the cytosol_7. MNXR190872_c7_r, no gene assigned.
- MNXM1102072 + MNXM726864 => MNXM1140 + MNXM733831 in the cytosol_7. MNXR152974_c7, encoded by HLX49_RS10335 or HLX49_RS11360.
- MNXM1140 + MNXM733831 => MNXM1102072 + MNXM726864 in the cytosol_7. MNXR152974_c7_r, encoded by HLX49_RS10335 or HLX49_RS11360.
- MNXM1102072 + MNXM2178 => MNXM1 + MNXM1102167 + MNXM509 in the cytosol_7. MNXR190674_c7, encoded by HLX49_RS09275.
- MNXM1 + MNXM1102167 + MNXM300 => MNXM1102072 + MNXM29 in the cytosol_7. MNXR188155_c7_r, encoded by HLX49_RS09770.
- MNXM738702 + MNXM1102072 + MNXM76 => MNXM1 + MNXM5 + MNXM1103313 + MNXM738804 + MNXM1984 + MNXM828 in the cytosol_7. MNXR188944_c7, encoded by HLX49_RS12360.
- H2O + MNXM1103313 => MNXM168 + MNXM736134 in the cytosol_7. MNXR152703_c7, encoded by HLX49_RS06425.
- MNXM168 + MNXM1103415 => MNXM9 + MNXM1101977 in the cytosol_7. MNXR188451_c7_r, encoded by HLX49_RS04040.
- MNXM9 + MNXM1101977 => MNXM168 + MNXM1103415 in the cytosol_7. MNXR188451_c7, encoded by HLX49_RS04040.
- MNXM1103415 => MNXM737603 in the cytosol_7. MNXR188460_c7, encoded by HLX49_RS03370.
- MNXM737603 => H2O + MNXM162358 in the cytosol_7. MNXR125830_c7, no gene assigned.
- 3 H2O + 2 MNXM8 + MNXM162358 => 4 MNXM1 + 2 MNXM10 + MNXM9 + MNXM39 + MNXM276 in the cytosol_7. MNXR138248_c7, no gene assigned.
- MNXM1 + MNXM10 + MNXM5959 => MNXM8 + MNXM5679 in the cytosol_7. MNXR135777_c7, encoded by HLX49_RS02090.
- MNXM1 + MNXM731940 + MNXM5679 => MNXM13 + MNXM740696 + MNXM6838 in the cytosol_7. MNXR135712_c7, encoded by HLX49_RS07780 or HLX49_RS16155.
- MNXM1 + MNXM738702 + MNXM6838 => MNXM5 + MNXM5390 in the cytosol_7. MNXR94945_c7, encoded by HLX49_RS11755.
- MNXM5390 => H2O + MNXM5960 in the cytosol_7. MNXR94880_c7, encoded by HLX49_RS04505.
- MNXM1 + MNXM10 + MNXM5960 => MNXM8 + MNXM1469 in the cytosol_7. MNXR135779_c7, encoded by HLX49_RS02090.
- MNXM1 + MNXM731940 + MNXM1469 => MNXM13 + MNXM740696 + MNXM6839 in the cytosol_7. MNXR135713_c7, encoded by HLX49_RS07780 or HLX49_RS16155.
- MNXM1 + MNXM738702 + MNXM6839 => MNXM5 + MNXM6556 in the cytosol_7. MNXR94947_c7, encoded by HLX49_RS11755.
- MNXM5 + MNXM727276 + MNXM244 => MNXM1 + MNXM738702 + MNXM1106093 in the cytosol_7. MNXR106663_c7, encoded by HLX49_RS00770 or HLX49_RS02945.
- MNXM740692 + MNXM1106093 => MNXM727276 + MNXM731937 in the cytosol_7. MNXR145554_c7, encoded by HLX49_RS09745.
- MNXM3 + MNXM727276 + MNXM2555 => MNXM11 + MNXM728294 + MNXM727687 in the cytosol_7. MNXR96667_c7, encoded by HLX49_RS11355.
- MNXM11 + MNXM5574 => MNXM1104453 + MNXM740930 in the cytosol_7. MNXR146535_c7_r, encoded by HLX49_RS04595.
- 2 MNXM1 + MNXM1104453 + MNXM555 => MNXM11 + MNXM13 + MNXM1108016 in the cytosol_7. MNXR188515_c7, encoded by HLX49_RS02865.
- MNXM3 + MNXM1104453 => MNXM1 + MNXM11 + MNXM728134 in the cytosol_7. MNXR153057_c7, encoded by HLX49_RS10670.
- MNXM1 + MNXM3 + MNXM355 => MNXM8 + MNXM11 in the cytosol_7. MNXR95841_c7, encoded by HLX49_RS09035 or HLX49_RS16410.
- H2O + MNXM8 + MNXM473 => 2 MNXM1 + MNXM10 + MNXM737265 in the cytosol_7. MNXR152946_c7, encoded by HLX49_RS12975.
- MNXM1 + MNXM10 + MNXM728711 => MNXM8 + MNXM728537 in the cytosol_7. MNXR135781_c7, encoded by HLX49_RS02090.
- MNXM1 + MNXM731940 + MNXM728537 => MNXM13 + MNXM740696 + MNXM3491 in the cytosol_7. MNXR135714_c7, encoded by HLX49_RS07780 or HLX49_RS16155.
- MNXM1 + MNXM738702 + MNXM3491 => MNXM5 + MNXM735183 in the cytosol_7. MNXR152668_c7, encoded by HLX49_RS11755.
- MNXM5 + MNXM727276 + MNXM1017 => MNXM1 + MNXM738702 + MNXM1104300 in the cytosol_7. MNXR147171_c7, encoded by HLX49_RS06735.
- 4 MNXM1 + MNXM3 + MNXM1104300 + MNXM60 => MNXM9 + MNXM40333 + MNXM1104259 in the cytosol_7. MNXR150454_c7, encoded by HLX49_RS08250 or HLX49_RS09775.
- MNXM40333 + MNXM741334 => H2O + MNXM729076 + MNXM735047 in the cytosol_7. MNXR146314_c7, encoded by HLX49_RS09280 or HLX49_RS09865 or HLX49_RS10080 or HLX49_RS15045 or (HLX49_RS09290 and HLX49_RS09280).
- MNXM1 + MNXM738702 + MNXM729076 => MNXM5 + MNXM741334 in the cytosol_7. MNXR146526_c7, encoded by HLX49_RS01345 or HLX49_RS03295 or HLX49_RS08175 or HLX49_RS09865 or HLX49_RS09800 or HLX49_RS10080 or HLX49_RS11580 or HLX49_RS15045 or HLX49_RS16415.
- H2O + MNXM5 + MNXM577 => 2 MNXM1 + MNXM738702 + MNXM164 in the cytosol_7. MNXR106904_c7, encoded by HLX49_RS16110.
- MNXM3 + MNXM727276 + MNXM164 => MNXM11 + MNXM728294 + MNXM1104715 in the cytosol_7. MNXR190728_c7, encoded by HLX49_RS07620 or HLX49_RS10385.
- H2O + MNXM728294 => MNXM9 + MNXM1105760 in the cytosol_7. MNXR188533_c7, encoded by HLX49_RS02890 or HLX49_RS12730 or HLX49_RS14005.
- H2O + MNXM1105760 => MNXM168 + MNXM1108051 in the cytosol_7. MNXR190591_c7, encoded by HLX49_RS00945 or HLX49_RS10020 or HLX49_RS10540.
- MNXM168 + MNXM3548 => H2O + MNXM1105760 in the cytosol_7. MNXR173173_c7_r, encoded by HLX49_RS10020.
- MNXM9 + MNXM1105760 => MNXM168 + MNXM1103205 in the cytosol_7. MNXR133777_c7, encoded by HLX49_RS01175 or HLX49_RS06940.
- MNXM1103205 + MNXM1993 => MNXM9 + MNXM6921 in the cytosol_7. MNXR111790_c7, encoded by HLX49_RS01180.
- MNXM3 + MNXM6921 => MNXM40333 + MNXM6123 in the cytosol_7. MNXR111792_c7, encoded by HLX49_RS06440.
- MNXM40333 + MNXM741334 => H2O + MNXM735047 + MNXM729079 in the cytosol_7. MNXR146317_c7, encoded by HLX49_RS09290 and HLX49_RS09280.
- MNXM1 + MNXM738702 + MNXM729079 => MNXM5 + MNXM741334 in the cytosol_7. MNXR146530_c7, encoded by HLX49_RS16415.
- MNXM5 + MNXM726662 => MNXM1 + MNXM738702 + MNXM730221 in the cytosol_7. MNXR143465_c7, encoded by HLX49_RS10180 or HLX49_RS10190.
- MNXM1 + MNXM1602 => MNXM13 + MNXM404 in the cytosol_7. MNXR102180_c7, no gene assigned.
- MNXM1 + MNXM1024 + MNXM404 => MNXM13 + MNXM730790 in the cytosol_7. MNXR152695_c7, encoded by HLX49_RS11470 or HLX49_RS13680 or HLX49_RS16745 and HLX49_RS13675.
- MNXM727276 + MNXM730790 => MNXM1277 + MNXM1104535 in the cytosol_7. MNXR153366_c7_r, encoded by HLX49_RS16740.
- MNXM1 + MNXM1105937 + MNXM1104535 => MNXM1105762 + MNXM1104459 in the cytosol_7. MNXR192635_c7, encoded by HLX49_RS00850 or HLX49_RS00780 and HLX49_RS09500 or HLX49_RS09495 or HLX49_RS10370.
- MNXM3 + MNXM60 + MNXM1104459 => MNXM1 + MNXM9 + MNXM40333 + MNXM1137668 in the cytosol_7. MNXR195395_c7, encoded by HLX49_RS03865 or HLX49_RS16320 and HLX49_RS08250 and HLX49_RS09775.
- H2O + MNXM1137668 => MNXM1104235 in the cytosol_7. MNXR195397_c7_r, encoded by HLX49_RS03050.
- 2 MNXM1 + 2 MNXM738702 + MNXM1104235 => 2 MNXM5 + MNXM727276 + MNXM1105057 in the cytosol_7. MNXR145221_c7, encoded by HLX49_RS02130.
- MNXM1103718 + MNXM1105057 => MNXM1 + MNXM1102191 + MNXM738283 in the cytosol_7. MNXR188389_c7, encoded by HLX49_RS02135.
- MNXM1 + MNXM73 + MNXM1102191 => MNXM23 + MNXM1103718 in the cytosol_7. MNXR188730_c7, encoded by HLX49_RS05290.
- H2O + MNXM1103718 => MNXM1 + MNXM9 + MNXM1102191 in the cytosol_7. MNXR188539_c7, encoded by HLX49_RS08585 or HLX49_RS10755 or HLX49_RS14005.
- MNXM741334 + MNXM1102191 => H2O + MNXM411 + MNXM729079 in the cytosol_7. MNXR146329_c7, encoded by HLX49_RS09290 and HLX49_RS09280.
- MNXM40333 + MNXM411 => MNXM3 + MNXM266 in the cytosol_7. MNXR97053_c7_r, encoded by HLX49_RS01375.
- MNXM3 + MNXM266 => MNXM40333 + MNXM411 in the cytosol_7. MNXR97053_c7, encoded by HLX49_RS01375.
- MNXM40333 + MNXM280 => MNXM3 + MNXM26 in the cytosol_7. MNXR95269_c7_r, encoded by HLX49_RS05395.
- MNXM3 + MNXM26 => MNXM11 + MNXM1103443 in the cytosol_7. MNXR189032_c7, encoded by HLX49_RS02795 or HLX49_RS05890 or HLX49_RS11070.
- MNXM727276 + MNXM1103443 => MNXM1 + MNXM728294 + MNXM1104266 in the cytosol_7. MNXR189030_c7, encoded by HLX49_RS02795 or HLX49_RS05890 or HLX49_RS11070.
- H2O + MNXM1104266 + MNXM69 => MNXM1 + MNXM727276 + MNXM1107192 in the cytosol_7. MNXR188337_c7, encoded by HLX49_RS09355.
- MNXM8 + MNXM1107192 => MNXM1 + MNXM10 + MNXM46 in the cytosol_7. MNXR101439_c7, encoded by HLX49_RS05265 or HLX49_RS10145.
- MNXM1 + MNXM10 + MNXM5961 => MNXM8 + MNXM162372 in the cytosol_7. MNXR135783_c7, encoded by HLX49_RS02090.
- MNXM1 + MNXM731940 + MNXM162372 => MNXM13 + MNXM740696 + MNXM6840 in the cytosol_7. MNXR135715_c7, encoded by HLX49_RS07780 or HLX49_RS16155.
- MNXM1 + MNXM738702 + MNXM6840 => MNXM5 + MNXM6557 in the cytosol_7. MNXR94949_c7, encoded by HLX49_RS11755.
- MNXM5 + MNXM732052 => MNXM1 + MNXM738702 + MNXM392 in the cytosol_7. MNXR100336_c7, encoded by HLX49_RS11605.
- MNXM1 + MNXM1103557 => MNXM13 + MNXM1104823 in the cytosol_7. MNXR188594_c7, encoded by HLX49_RS15940.
- MNXM1 + MNXM730308 => MNXM13 + MNXM146251 in the cytosol_7. MNXR142617_c7, encoded by HLX49_RS14140.
- MNXM146251 => MNXM727978 in the cytosol_7. MNXR143163_c7, encoded by HLX49_RS14145 or HLX49_RS14140.
- H2O + MNXM727978 => MNXM730267 in the cytosol_7. MNXR152226_c7, no gene assigned.
- MNXM730267 => MNXM23 + MNXM172 in the cytosol_7. MNXR151677_c7, no gene assigned.
- H2O + MNXM8 + MNXM172 => 2 MNXM1 + MNXM10 + MNXM25 in the cytosol_7. MNXR104540_c7, encoded by HLX49_RS05990.
- MNXM1 + MNXM10 + MNXM5958 => MNXM8 + MNXM728703 in the cytosol_7. MNXR135787_c7, encoded by HLX49_RS02090.
- MNXM1 + MNXM728703 + MNXM732146 => MNXM90511 + MNXM740696 in the cytosol_7. MNXR135729_c7, encoded by HLX49_RS01380 and HLX49_RS05960.
- MNXM1104266 + MNXM740696 => MNXM727276 + MNXM727677 in the cytosol_7. MNXR152849_c7, encoded by HLX49_RS00815 or HLX49_RS03160 or HLX49_RS07370 or HLX49_RS07620 or HLX49_RS07775 or HLX49_RS08420 or HLX49_RS10385 or HLX49_RS10390 and HLX49_RS09750.
- 8 H2O + 8 MNXM8 + MNXM3 + MNXM236 + 9 MNXM727276 + 8 MNXM1105936 => 8 MNXM1 + 8 MNXM10 + MNXM11 + MNXM728294 + 9 MNXM1104266 + 8 MNXM1105762 in the cytosol_7. MNXR153511_c7, encoded by HLX49_RS10365.
- MNXM1 + MNXM10 + MNXM1108176 => MNXM8 + MNXM1233 in the cytosol_7. MNXR192071_c7, encoded by HLX49_RS00955 or HLX49_RS10760.
- MNXM1233 + MNXM90093 => MNXM731248 + MNXM3704 in the cytosol_7. MNXR149249_c7, encoded by HLX49_RS03020 and HLX49_RS12405 and HLX49_RS07395 or HLX49_RS03015 or HLX49_RS07390 and HLX49_RS03025 and HLX49_RS12410 or HLX49_RS04370 and HLX49_RS07450 and HLX49_RS10885 or HLX49_RS14080 and HLX49_RS10885 and HLX49_RS10115 and HLX49_RS07450 and HLX49_RS11705 and HLX49_RS04375 or HLX49_RS01125 and HLX49_RS10120 and HLX49_RS10885.
- MNXM722989 + MNXM3704 => MNXM1107851 + MNXM90093 in the cytosol_7. MNXR143524_c7_r, encoded by HLX49_RS00965 and HLX49_RS08835.
- MNXM1107851 + MNXM90093 => MNXM722989 + MNXM3704 in the cytosol_7. MNXR143524_c7, encoded by HLX49_RS00965 and HLX49_RS08835.
- MNXM731248 + MNXM3704 => MNXM1233 + MNXM90093 in the cytosol_7. MNXR149249_c7_r, encoded by HLX49_RS03020 and HLX49_RS12405 and HLX49_RS07395 or HLX49_RS03015 or HLX49_RS07390 and HLX49_RS03025 and HLX49_RS12410 or HLX49_RS04370 and HLX49_RS07450 and HLX49_RS10885 or HLX49_RS14080 and HLX49_RS10885 and HLX49_RS10115 and HLX49_RS07450 and HLX49_RS11705 and HLX49_RS04375 or HLX49_RS01125 and HLX49_RS10120 and HLX49_RS10885.
- MNXM8 + MNXM1233 => MNXM1 + MNXM10 + MNXM1108176 in the cytosol_7. MNXR192071_c7_r, encoded by HLX49_RS00955 or HLX49_RS10760.
- MNXM1 + MNXM10 + MNXM2968 => MNXM8 + MNXM10616 in the cytosol_7. MNXR111836_c7, encoded by HLX49_RS06735.
- MNXM8 + MNXM10616 => MNXM1 + MNXM10 + MNXM2968 in the cytosol_7. MNXR111836_c7_r, encoded by HLX49_RS06735.
- 2 MNXM1 + 2 MNXM10 + MNXM617 => 2 MNXM8 + MNXM1103936 in the cytosol_7. MNXR104809_c7, encoded by HLX49_RS00735 or HLX49_RS01010 or HLX49_RS09185 or HLX49_RS10945 or HLX49_RS16670 and HLX49_RS12040.
- MNXM3 + MNXM741173 + MNXM1103936 => MNXM1 + MNXM9 + MNXM40333 + MNXM1103840 in the cytosol_7. MNXR144502_c7, encoded by HLX49_RS08705.
- MNXM1 + MNXM20 => MNXM13 + MNXM172 in the cytosol_7. MNXR102243_c7, encoded by HLX49_RS06835.
- MNXM1 + MNXM738702 + MNXM172 => MNXM5 + MNXM728793 in the cytosol_7. MNXR145015_c7, encoded by HLX49_RS01000 or HLX49_RS02945 or HLX49_RS06010 or HLX49_RS05990 or HLX49_RS06195 or HLX49_RS12535 or HLX49_RS14525.
- H2O + MNXM5 + MNXM371 => 2 MNXM1 + MNXM738702 + MNXM217 in the cytosol_7. MNXR106982_c7, encoded by HLX49_RS16110.
- H2O + MNXM1 + MNXM8 + MNXM803 => MNXM10 + MNXM1094017 in the cytosol_7. MNXR160681_c7, encoded by HLX49_RS16110.
- H2O + MNXM1094017 => 3 MNXM1 + MNXM9 + MNXM26 in the cytosol_7. MNXR160680_c7, no gene assigned.
- MNXM1 + MNXM730898 => MNXM13 + MNXM373 in the cytosol_7. MNXR103098_c7, encoded by HLX49_RS11855.
- MNXM1 + MNXM3 + MNXM373 => MNXM11 + MNXM1104543 in the cytosol_7. MNXR190696_c7, encoded by HLX49_RS03905.
- MNXM3 + MNXM1104543 => MNXM1 + MNXM727276 + MNXM40333 in the cytosol_7. MNXR190944_c7, encoded by HLX49_RS00100 or HLX49_RS05235.
- MNXM1 + MNXM737312 => H2O + MNXM13 + MNXM730221 in the cytosol_7. MNXR151441_c7, encoded by HLX49_RS06650.
- MNXM741173 + MNXM730221 => MNXM20 + MNXM741664 in the cytosol_7. MNXR126234_c7_r, encoded by HLX49_RS01425 or HLX49_RS10705.
- MNXM20 + MNXM735438 + MNXM1108206 => MNXM13 + MNXM25 + MNXM1091759 in the cytosol_7. MNXR154783_c7, no gene assigned.
- MNXM25 + MNXM727276 + MNXM1103553 => MNXM9 + MNXM1104774 + MNXM1103285 in the cytosol_7. MNXR188882_c7, encoded by HLX49_RS04905 and HLX49_RS04910.
- MNXM40333 + MNXM1103285 => MNXM3 + MNXM1101285 in the cytosol_7. MNXR188119_c7_r, encoded by HLX49_RS15895.
- H2O + MNXM1101285 => MNXM9 + MNXM1103400 in the cytosol_7. MNXR188143_c7, encoded by HLX49_RS02890 or HLX49_RS12730 or HLX49_RS14005.
- H2O + MNXM1103400 => MNXM1108051 + MNXM733114 in the cytosol_7. MNXR145108_c7, encoded by HLX49_RS00945 or HLX49_RS10540.
- MNXM733114 + MNXM1103205 => MNXM9 + MNXM1103400 in the cytosol_7. MNXR146175_c7_r, encoded by HLX49_RS01175 or HLX49_RS06940.
- MNXM9 + MNXM1103400 => MNXM733114 + MNXM1103205 in the cytosol_7. MNXR146175_c7, encoded by HLX49_RS01175 or HLX49_RS06940.
- MNXM732487 + MNXM1103205 => MNXM9 + MNXM1103335 in the cytosol_7. MNXR132656_c7_r, encoded by HLX49_RS01175 or HLX49_RS06940.
- MNXM9 + MNXM1103335 => MNXM732487 + MNXM1103205 in the cytosol_7. MNXR132656_c7, encoded by HLX49_RS01175 or HLX49_RS06940.
- MNXM732487 + MNXM1108138 => MNXM9 + MNXM935 in the cytosol_7. MNXR146182_c7_r, encoded by HLX49_RS01175 or HLX49_RS06940.
- MNXM3 + MNXM935 => MNXM1 + MNXM40333 + MNXM1922 in the cytosol_7. MNXR97464_c7, encoded by HLX49_RS14405.
- H2O + MNXM1922 => MNXM9 + MNXM935 in the cytosol_7. MNXR102031_c7, no gene assigned.
- MNXM9 + MNXM935 => MNXM732487 + MNXM1108138 in the cytosol_7. MNXR146182_c7, encoded by HLX49_RS01175 or HLX49_RS06940.
- MNXM1108138 + MNXM733114 => MNXM9 + MNXM647 in the cytosol_7. MNXR146176_c7_r, encoded by HLX49_RS01175 or HLX49_RS06940.
- MNXM3 + MNXM647 => MNXM1 + MNXM40333 + MNXM736654 in the cytosol_7. MNXR153330_c7, encoded by HLX49_RS14405.
- MNXM1 + MNXM7659 => MNXM13 + MNXM733471 in the cytosol_7. MNXR103229_c7, no gene assigned.
- MNXM1 + MNXM7660 => MNXM13 + MNXM739592 in the cytosol_7. MNXR103233_c7, no gene assigned.
- MNXM1 + MNXM738702 + MNXM1091872 => MNXM5 + MNXM6020 in the cytosol_7. MNXR162568_c7, no gene assigned.
- MNXM5 + MNXM737068 => MNXM1 + MNXM738702 + MNXM169454 in the cytosol_7. MNXR146762_c7, encoded by HLX49_RS00955 or HLX49_RS10760.
- MNXM169454 => MNXM731281 in the cytosol_7. MNXR146751_c7, no gene assigned.
- MNXM3 + MNXM731281 => MNXM1 + MNXM40333 + MNXM186 in the cytosol_7. MNXR146759_c7, encoded by HLX49_RS09205.
- MNXM736417 + MNXM186 => MNXM460 + MNXM739946 in the cytosol_7. MNXR106991_c7, encoded by HLX49_RS14090 or HLX49_RS15510.
- MNXM73 + MNXM460 => MNXM23 + MNXM77 in the cytosol_7. MNXR97364_c7, encoded by (HLX49_RS04165 and HLX49_RS04160) or (HLX49_RS04165 and HLX49_RS04155) or (HLX49_RS04155 and HLX49_RS16390).
- MNXM23 + MNXM118 => MNXM422 + MNXM1105732 in the cytosol_7. MNXR112228_c7, encoded by HLX49_RS03675.
- MNXM1105732 + MNXM69 => MNXM23 + MNXM29 in the cytosol_7. MNXR95618_c7, encoded by HLX49_RS00895.
- MNXM23 + MNXM737787 => MNXM1105732 + MNXM392 in the cytosol_7. MNXR104504_c7, encoded by HLX49_RS00895.
- MNXM1105732 + MNXM244 => MNXM23 + MNXM144 in the cytosol_7. MNXR95865_c7, encoded by HLX49_RS03675 or HLX49_RS10335 or HLX49_RS11360.
- MNXM3 + MNXM144 + MNXM2583 => 2 MNXM1 + MNXM11 + MNXM728294 + MNXM735771 in the cytosol_7. MNXR112807_c7, encoded by HLX49_RS14035.
- MNXM1 + MNXM738702 + MNXM1091871 => MNXM5 + MNXM1092440 in the cytosol_7. MNXR162569_c7, no gene assigned.
- MNXM1092440 => H2O + MNXM1092821 in the cytosol_7. MNXR162533_c7, no gene assigned.
- H2O + MNXM1092821 => MNXM1091775 in the cytosol_7. MNXR156111_c7_r, no gene assigned.
- MNXM1091775 => H2O + MNXM1092821 in the cytosol_7. MNXR156111_c7, no gene assigned.
- H2O + MNXM1092821 => MNXM1092440 in the cytosol_7. MNXR162533_c7_r, no gene assigned.
- MNXM5 + MNXM1092440 => MNXM1 + MNXM738702 + MNXM1091871 in the cytosol_7. MNXR162569_c7_r, no gene assigned.
- MNXM1 + MNXM738702 + MNXM1091869 => MNXM5 + MNXM1092469 in the cytosol_7. MNXR162570_c7, no gene assigned.
- MNXM1092469 => H2O + MNXM1094272 in the cytosol_7. MNXR162531_c7, no gene assigned.
- H2O + MNXM1094272 => MNXM1091773 in the cytosol_7. MNXR156105_c7_r, no gene assigned.
- MNXM1091773 => H2O + MNXM1094272 in the cytosol_7. MNXR156105_c7, no gene assigned.
- H2O + MNXM1094272 => MNXM1092469 in the cytosol_7. MNXR162531_c7_r, no gene assigned.
- MNXM5 + MNXM1092469 => MNXM1 + MNXM738702 + MNXM1091869 in the cytosol_7. MNXR162570_c7_r, no gene assigned.
- MNXM1 + MNXM738702 + MNXM1091917 => MNXM5 + MNXM6018 in the cytosol_7. MNXR162571_c7, no gene assigned.
- MNXM5 + MNXM740330 => MNXM1 + MNXM738702 + MNXM461 in the cytosol_7. MNXR107158_c7, encoded by HLX49_RS00955 or HLX49_RS10760.
- MNXM1 + MNXM738702 + MNXM1091880 => MNXM5 + MNXM1092467 in the cytosol_7. MNXR162572_c7, no gene assigned.
- MNXM1092467 => H2O + MNXM1094261 in the cytosol_7. MNXR162532_c7, no gene assigned.
- H2O + MNXM1094261 => MNXM1091791 in the cytosol_7. MNXR156110_c7_r, no gene assigned.
- MNXM1091791 => H2O + MNXM1094261 in the cytosol_7. MNXR156110_c7, no gene assigned.
- H2O + MNXM1094261 => MNXM1092467 in the cytosol_7. MNXR162532_c7_r, no gene assigned.
- MNXM5 + MNXM1092467 => MNXM1 + MNXM738702 + MNXM1091880 in the cytosol_7. MNXR162572_c7_r, no gene assigned.
- MNXM1 + MNXM738702 + MNXM1091891 => MNXM5 + MNXM1092446 in the cytosol_7. MNXR162573_c7, no gene assigned.
- MNXM1092446 => H2O + MNXM1093195 in the cytosol_7. MNXR162540_c7, encoded by HLX49_RS05260.
- H2O + MNXM1093195 => MNXM1091802 in the cytosol_7. MNXR156088_c7, no gene assigned.
- MNXM8 + MNXM1091802 => MNXM1 + MNXM10 + MNXM1091891 in the cytosol_7. MNXR158003_c7, encoded by HLX49_RS10365.
- MNXM1 + MNXM10 + MNXM112 => MNXM8 + MNXM1233 in the cytosol_7. MNXR173149_c7, encoded by HLX49_RS00955 or HLX49_RS10760.
- MNXM5 + MNXM1233 => MNXM1 + MNXM738702 + MNXM1108176 in the cytosol_7. MNXR191939_c7_r, encoded by HLX49_RS00955 or HLX49_RS10760.
- MNXM3 + MNXM1108176 => MNXM1 + MNXM40333 + MNXM1106067 in the cytosol_7. MNXR192437_c7, encoded by HLX49_RS12630.
- MNXM1106067 + MNXM1104702 => MNXM1104754 + MNXM1106068 in the cytosol_7. MNXR152269_c7, encoded by HLX49_RS00285 or HLX49_RS12635.
- MNXM1104754 => MNXM1104702 in the cytosol_7. MNXR152254_c7_r, encoded by HLX49_RS00240 or HLX49_RS02625 or HLX49_RS09435 or HLX49_RS12905.
- MNXM1104702 => MNXM1104754 in the cytosol_7. MNXR152254_c7, encoded by HLX49_RS00240 or HLX49_RS02625 or HLX49_RS09435 or HLX49_RS12905.
- MNXM1104754 + MNXM1106068 => MNXM1106067 + MNXM1104702 in the cytosol_7. MNXR152269_c7_r, encoded by HLX49_RS00285 or HLX49_RS12635.
- H2O + MNXM1104702 => 2 MNXM1 + MNXM1104823 + MNXM1106068 in the cytosol_7. MNXR152257_c7, encoded by HLX49_RS15980.
- MNXM1106068 => MNXM1105858 in the cytosol_7. MNXR145962_c7, encoded by HLX49_RS00510.
- MNXM1105858 => MNXM1107898 in the cytosol_7. MNXR191975_c7, encoded by HLX49_RS06910.
- MNXM1107898 + MNXM739946 => MNXM258 + MNXM186 in the cytosol_7. MNXR106812_c7, encoded by HLX49_RS14090 or HLX49_RS15510.
- MNXM9 + MNXM186 => H2O + MNXM280 + MNXM739946 in the cytosol_7. MNXR107093_c7, no gene assigned.
- MNXM727276 + MNXM280 => MNXM9 + MNXM1104266 in the cytosol_7. MNXR188714_c7_r, encoded by HLX49_RS03175 or HLX49_RS15995.
- MNXM9 + MNXM1104266 => MNXM727276 + MNXM280 in the cytosol_7. MNXR188714_c7, encoded by HLX49_RS03175 or HLX49_RS15995.
- MNXM727276 + MNXM1104585 => MNXM1104266 + MNXM1106156 in the cytosol_7. MNXR190496_c7, encoded by HLX49_RS00580 or HLX49_RS10375.
- MNXM1104266 + MNXM741173 => MNXM1 + MNXM727276 + MNXM730 in the cytosol_7. MNXR190531_c7, encoded by HLX49_RS12490.
- MNXM1 + MNXM738702 + MNXM1091893 => MNXM5 + MNXM1092449 in the cytosol_7. MNXR162574_c7, no gene assigned.
- MNXM1092449 => H2O + MNXM1093436 in the cytosol_7. MNXR162518_c7, encoded by HLX49_RS05260.
- H2O + MNXM1093436 => MNXM1091809 in the cytosol_7. MNXR156089_c7, no gene assigned.
- MNXM8 + MNXM1091809 => MNXM1 + MNXM10 + MNXM1091893 in the cytosol_7. MNXR158004_c7, encoded by HLX49_RS10365.
- MNXM1 + MNXM10 + MNXM1108175 => MNXM8 + MNXM1233 in the cytosol_7. MNXR192072_c7, encoded by HLX49_RS00955 or HLX49_RS10760.
- MNXM8 + MNXM1233 => MNXM1 + MNXM10 + MNXM112 in the cytosol_7. MNXR173149_c7_r, encoded by HLX49_RS00955 or HLX49_RS10760.
- MNXM1 + MNXM10 + MNXM10331 => MNXM8 + MNXM14287 in the cytosol_7. MNXR112661_c7, encoded by HLX49_RS01000 or HLX49_RS00770 or HLX49_RS00710 or HLX49_RS02945 or HLX49_RS06010 or HLX49_RS05990 or HLX49_RS06195 or HLX49_RS12535 or HLX49_RS12975 or HLX49_RS14125.
- H2O + MNXM8 + MNXM518 => 2 MNXM1 + MNXM10 + MNXM383 in the cytosol_7. MNXR95744_c7, encoded by HLX49_RS12975.
- MNXM1 + MNXM10 + MNXM166689 => MNXM8 + MNXM18754 in the cytosol_7. MNXR116968_c7, encoded by HLX49_RS00955 or HLX49_RS10760.
- MNXM8 + MNXM18754 => MNXM1 + MNXM10 + MNXM166689 in the cytosol_7. MNXR116968_c7_r, encoded by HLX49_RS00955 or HLX49_RS10760.
- MNXM1 + MNXM10 + MNXM17203 => MNXM8 + MNXM8527 in the cytosol_7. MNXR182037_c7, encoded by HLX49_RS13940.
- H2O + MNXM8 + MNXM75 => 2 MNXM1 + MNXM10 + MNXM26 in the cytosol_7. MNXR95749_c7, encoded by HLX49_RS06010 or HLX49_RS06195 or HLX49_RS12975 or HLX49_RS14525 or HLX49_RS15345 or HLX49_RS16110.
- MNXM1 + MNXM10 + MNXM727389 => MNXM8 + MNXM7517 in the cytosol_7. MNXR182050_c7, encoded by HLX49_RS13940.
- MNXM737340 + MNXM7517 => MNXM25 + MNXM727389 in the cytosol_7. MNXR153602_c7, encoded by HLX49_RS08375.
- MNXM25 + MNXM727276 + MNXM1103428 => MNXM9 + MNXM1104774 + MNXM1104559 in the cytosol_7. MNXR147043_c7, encoded by HLX49_RS04905 and HLX49_RS04910.
- MNXM9 + MNXM1104559 + MNXM1104182 => MNXM1 + MNXM727276 + MNXM1103428 + MNXM1747 in the cytosol_7. MNXR147650_c7_r, encoded by HLX49_RS04905 and HLX49_RS04910.
- MNXM1103104 + MNXM1103428 => MNXM1 + MNXM1104559 + MNXM1104823 in the cytosol_7. MNXR189906_c7, encoded by HLX49_RS06440.
- MNXM1 + MNXM738702 + MNXM1091860 => MNXM5 + MNXM1092436 in the cytosol_7. MNXR162582_c7, no gene assigned.
- MNXM1092436 => H2O + MNXM1091994 in the cytosol_7. MNXR162526_c7, encoded by HLX49_RS05260.
- H2O + MNXM1091994 => MNXM1091758 in the cytosol_7. MNXR156097_c7, no gene assigned.
- MNXM8 + MNXM1091758 => MNXM1 + MNXM10 + MNXM1091860 in the cytosol_7. MNXR158012_c7, encoded by HLX49_RS10365.
- MNXM1 + MNXM10 + MNXM172 => MNXM8 + MNXM728793 in the cytosol_7. MNXR145013_c7, encoded by HLX49_RS01000 or HLX49_RS02945 or HLX49_RS06010 or HLX49_RS05990 or HLX49_RS06195 or HLX49_RS12535 or HLX49_RS14525.
- MNXM3 + MNXM727276 + MNXM728793 => MNXM1 + MNXM11 + MNXM728294 + MNXM2334 in the cytosol_7. MNXR112714_c7, encoded by HLX49_RS00815 or HLX49_RS08420 or HLX49_RS10385 or HLX49_RS10390.
- MNXM1 + MNXM3 + MNXM58 => MNXM11 + MNXM1103086 in the cytosol_7. MNXR188820_c7, encoded by HLX49_RS05485.
- MNXM3 + MNXM1103086 => MNXM1 + MNXM40333 + MNXM1104555 in the cytosol_7. MNXR190488_c7, encoded by HLX49_RS05475.
- MNXM741334 + MNXM1104555 => 2 MNXM1 + MNXM1103458 + MNXM726339 + MNXM729076 in the cytosol_7. MNXR145903_c7, encoded by HLX49_RS05520 or HLX49_RS10080 or HLX49_RS15045.
- MNXM1103458 + MNXM740696 => MNXM727276 + MNXM2214 in the cytosol_7. MNXR152859_c7_r, encoded by HLX49_RS12825.
- MNXM727276 + MNXM2214 => MNXM1103458 + MNXM740696 in the cytosol_7. MNXR152859_c7, encoded by HLX49_RS12825.
- MNXM1106093 + MNXM740696 => MNXM727276 + MNXM731940 in the cytosol_7. MNXR145557_c7, encoded by HLX49_RS00815 or HLX49_RS03160 or HLX49_RS07370 or HLX49_RS07620 or HLX49_RS08420 or HLX49_RS10385 or HLX49_RS10390 or HLX49_RS11760.
- MNXM8 + MNXM727276 + MNXM305 => MNXM10 + MNXM13 + MNXM1106156 in the cytosol_7. MNXR188437_c7, encoded by HLX49_RS02945.
- MNXM10 + MNXM1104673 => MNXM8 + MNXM1106156 in the cytosol_7. rxn90029_c7, encoded by HLX49_RS00850 or HLX49_RS00780 or HLX49_RS09500 or HLX49_RS09495 or HLX49_RS10370 and HLX49_RS08400.
- H2O + MNXM1106156 + MNXM46 => MNXM1 + MNXM727276 + MNXM1108543 in the cytosol_7. MNXR191988_c7, encoded by HLX49_RS05275 or HLX49_RS09320.
- MNXM1108543 => H2O + MNXM1792 in the cytosol_7. MNXR191986_c7, encoded by HLX49_RS09315.
- H2O + MNXM1792 => MNXM1108543 in the cytosol_7. MNXR191986_c7_r, encoded by HLX49_RS09315.
- MNXM1108543 => MNXM23 + MNXM25 in the cytosol_7. MNXR145550_c7, encoded by HLX49_RS07030.
- MNXM1 + MNXM23 + MNXM256 => MNXM13 + MNXM1705 in the cytosol_7. MNXR102428_c7, encoded by HLX49_RS00190 or HLX49_RS06015 or HLX49_RS10345 or HLX49_RS16750 and HLX49_RS13680 or HLX49_RS16745.
- MNXM1024 + MNXM1705 => MNXM256 + MNXM730605 in the cytosol_7. MNXR145928_c7, encoded by HLX49_RS16745 and HLX49_RS16750.
- MNXM1 + MNXM20 + MNXM256 => MNXM13 + MNXM3480 in the cytosol_7. MNXR105310_c7, encoded by HLX49_RS07150.
- MNXM1024 + MNXM3480 => MNXM256 + MNXM735017 in the cytosol_7. MNXR146793_c7, encoded by HLX49_RS07150.
- MNXM256 + MNXM186 => MNXM739946 + MNXM1108350 in the cytosol_7. MNXR110598_c7, encoded by HLX49_RS14090 or HLX49_RS15510.
- MNXM736417 + MNXM1108350 => MNXM256 + MNXM460 in the cytosol_7. MNXR110599_c7, encoded by HLX49_RS14090 or HLX49_RS15510.
- MNXM256 + MNXM733314 => MNXM1104056 + MNXM1108350 in the cytosol_7. MNXR143595_c7, encoded by HLX49_RS14090 or HLX49_RS15510.
- MNXM3 + MNXM1104056 => MNXM1 + MNXM728294 + MNXM1104453 in the cytosol_7. MNXR189826_c7, encoded by HLX49_RS04650.
- MNXM1104453 + MNXM736126 => MNXM1 + MNXM11 + MNXM1103365 in the cytosol_7. MNXR152885_c7, encoded by HLX49_RS06560.
- MNXM737340 + MNXM1103365 => MNXM1104647 in the cytosol_7. MNXR189171_c7_r, encoded by HLX49_RS02420.
- MNXM1104647 => MNXM737340 + MNXM1103365 in the cytosol_7. MNXR189171_c7, encoded by HLX49_RS02420.
- H2O + MNXM737340 => MNXM1107192 in the cytosol_7. MNXR99705_c7, encoded by HLX49_RS07280.
- MNXM8 + MNXM1107192 => MNXM10 + MNXM13 + MNXM23 in the cytosol_7. MNXR101446_c7, encoded by HLX49_RS05315.